C4 photosynthetic carbon assimilation cycle, NADP-ME type in Hyphomicrobium nitrativorans
Subsystem of Hyphomicrobium-nitrativorans (paromita98/RECONSTRUCTION-OF-GENOME-SCALE-METABOLIC-MODEL), a genome-scale metabolic model of Hyphomicrobium nitrativorans. It holds 5 reactions and 4 genes.

- H+ + H2CO3 ⇌ CO2 + H2O in the cytosol. carbonate hydro-lyase (carbon-dioxide-forming) (EC 4.2.1.1), encoded by NC_022997_1_2106087_2107280 and NC_022997_1_3327119_3325878.
- NADP + L-Malate → CO2 + Pyruvate + NADPH in the cytosol. (S)-Malate:NADP+ oxidoreductase(oxaloacetate-decarboxylating) (EC 1.1.1.40), encoded by NC_022997_1_2665524_2666723.
- Pyruvate + ATP + Phosphate → 2 H+ + AMP + PPi + Phosphoenolpyruvate in the cytosol. ATP:pyruvate,phosphate phosphotransferase (EC 2.7.9.1), encoded by NC_022997_1_1407627_1405015.
- CO2 + H2O + Phosphoenolpyruvate → H+ + Phosphate + Oxaloacetate in the cytosol. phosphate:oxaloacetate carboxy-lyase (adding phosphate;phosphoenolpyruvate-forming) (EC 4.1.1.31), no gene assigned.
- H+ + Oxaloacetate → CO2 + Pyruvate in the cytosol. oxaloacetate carboxy-lyase (pyruvate-forming) (EC 1.1.1.40), encoded by NC_022997_1_2665524_2666723.